flavin biosynthesis III (fungi) in Ectocarpus
Subsystem of fwgem Ectocarpus sp6 SP, a genome-scale metabolic model of Ectocarpus. It holds 9 reactions and 12 genes.

- D-ribulose 5-phosphate -> H+ + formate + 1-deoxy-L-glycero-tetrulose 4-phosphate in the cytosol. 3,4-Dihydroxy-2-butanone 4-phosphate synthase, encoded by (Ecto_sp6_S_contig23_7135_1) or (Ecto_sp6_S_contig6_14763_1) or (Ecto_sp6_S_contig3_9121_1) or (Ecto_sp6_S_contig35_10420_1) or (Ecto_sp6_S_contig51_13575_1).
- 5-amino-6-(D-ribitylamino)uracil + 1-deoxy-L-glycero-tetrulose 4-phosphate -> H+ + 6,7-dimethyl-8-(1-D-ribityl)lumazine + phosphate + 2 H2O in the cytosol. 6,7-Dimethyl-8-(1-D-ribityl)lumazine:6,7-dimethyl-8-(1-D-ribityl), encoded by Ecto_sp6_S_contig97_18692_1.
- 2 6,7-dimethyl-8-(1-D-ribityl)lumazine + H+ -> 5-amino-6-(D-ribitylamino)uracil + riboflavin in the cytosol. 6,7-Dimethyl-8-(1-D-ribityl)lumazine:6,7-dimethyl-8-(1-D-ribityl), encoded by (Ecto_sp6_S_contig21_6556_1) or (Ecto_sp6_S_contig97_18692_1).
- ATP + riboflavin -> FMN + ADP + H+ in the cytosol. ATP:riboflavin 5'-phosphotransferase, encoded by (Ecto_sp6_S_contig25_7719_1) or (Ecto_sp6_S_contig127_2523_1).
- FMN + ATP + H+ <-> diphosphate + FAD in the cytosol. ATP:FMN adenylyltransferase, encoded by (Ecto_sp6_S_contig149_3932_1) or (Ecto_sp6_S_contig4_11503_1) or (Ecto_sp6_S_contig127_2523_1).
- 4 H2O + GTP -> 3 H+ + 2 phosphate + 2,5-diamino-6-(5-phospho-D-ribosylamino)pyrimidin-4(3H)-one + formate in the cytosol. GTP 7,8-8,9-dihydrolase (pyrophosphate-forming), encoded by (Ecto_sp6_S_contig23_7135_1) or (Ecto_sp6_S_contig3_9121_1) or (Ecto_sp6_S_contig35_10420_1) or (Ecto_sp6_S_contig51_13575_1) or (Ecto_sp6_S_contig6_14763_1).
- 2,5-diamino-6-(5-phospho-D-ribosylamino)pyrimidin-4(3H)-one + NADH + H+ -> 2,5-diamino-6-(5-phospho-D-ribitylamino)pyrimidin-4(3H)-one + NAD+ in the cytosol. 2,5-diamino-6-ribosylamino-4(3H)-pyrimidinone 5'-phosphate reductase, encoded by Ecto_sp6_S_contig6_14763_1.
- H+ + 2,5-diamino-6-(5-phospho-D-ribitylamino)pyrimidin-4(3H)-one + H2O -> 5-amino-6-(5-phospho-D-ribitylamino)uracil + ammonium in the cytosol. 2,5-diamino-6-(5-phosphoribitylamino)pyrimidin-4(3H)-one deaminase, encoded by (Ecto_sp6_S_contig51_13575_1) or (Ecto_sp6_S_contig6_14763_1).
- 5-amino-6-(5-phospho-D-ribitylamino)uracil + H2O -> 5-amino-6-(D-ribitylamino)uracil + phosphate in the cytosol. pyrimidine phosphatase, encoded by Ecto_sp6_S_contig14_3587_1.